KBase model GCF_000815185.1: One carbon pool by folate
Organism: Xanthomonas sacchari
7 reactions and 5 genes.
The model file names no subsystems; reactions are grouped by the subsystem or pathway that their identifiers have in BiGG, VMH, KEGG or MetaCyc, so a group may be only a fragment of its pathway.

1. 5-methyltetrahydrofolate:NADP+ oxidoreductase (rxn00910_c0), EC 1.5.1.20
   NADP + 5-Methyltetrahydrofolate <=> NADPH + H+ + 5-10-Methylenetetrahydrofolate  (cytosol)
   Genes: SB85_RS08980
   KEGG R01224

2. 5,10-methylenetetrahydrofolate:NADP+ oxidoreductase (rxn00907_c0), EC 1.5.1.5
   NADP + 5-10-Methylenetetrahydrofolate <=> NADPH + 5-10-Methenyltetrahydrofolate  (cytosol)
   Genes: SB85_RS02785
   KEGG R01220

3. 5,10-Methenyltetrahydrofolate 5-hydrolase(decyclizing) (rxn01211_c0), EC 3.5.4.9
   H2O + 5-10-Methenyltetrahydrofolate <=> H+ + 10-Formyltetrahydrofolate  (cytosol)
   Genes: SB85_RS02785
   KEGG R01655

4. 5-methyltetrahydrofolate:NAD+ oxidoreductase (rxn04954_c0), EC 1.5.1.20
   NAD + 5-Methyltetrahydrofolate <=> NADH + H+ + 5-10-Methylenetetrahydrofolate  (cytosol)
   Genes: SB85_RS08980
   KEGG R07168

5. 5-Formyltetrahydrofolate cyclo-ligase (ADP-forming) (rxn01653_c0), EC 6.3.3.2
   ATP + 5-Formyltetrahydrofolate => ADP + Phosphate + 5-10-Methenyltetrahydrofolate  (cytosol)
   Genes: SB85_RS17455
   KEGG R02301

6. 5,6,7,8-Tetrahydrofolate:NADP+ oxidoreductase (rxn00686_c0), EC 1.5.1.3
   NADP + Tetrahydrofolate <=> NADPH + H+ + Dihydrofolate  (cytosol)
   Genes: SB85_RS16785 or SB85_RS08725
   KEGG R00939

7. Dihydrofolate:NADP+ oxidoreductase (rxn01602_c0), EC 1.5.1.3
   NADP + Dihydrofolate <=> NADPH + H+ + Folate  (cytosol)
   Genes: SB85_RS16785 or SB85_RS08725
   KEGG R02236